One subsystem of Path2Models BMID000000140688, a genome-scale metabolic model of Thermococcus barophilus (strain DSM 11836 / MP): 1 reaction and 2 genes.
The model assigns no subsystems; reactions are grouped by the KEGG pathway of their KEGG reaction, so a group may be only a fragment of its pathway. Arrows are two-way because the pipeline did not curate directions.

1. sedoheptulose-7-phosphate:D-glyceraldehyde-3-phosphate glycolaldehydetransferase, EC 2.2.1.-, 2.2.1.1
   sedoheptulose 7-phosphate(2-) + 1-deoxy-1-imino-D-erythrose 4-phosphate <-> 3-amino-3-deoxy-D-fructose 6-phosphate + D-ribose 5-phosphate  (intracellular)
   Genes: TERMP_RS02090 [TERMP_00418] or TERMP_RS02095 [TERMP_00419]

Subsystem: Biosynthesis of ansamycins